Muricauda_eckloniae (AuReMe/HoloInteract): Reactions with no subsystem (part 1 of 2)
Organism: an organism or community that the file does not name
299 reactions and 307 genes.

1. L-4-hydroxy-2-oxoglutarate aldolase (RXN-13990)
   (4S)-4-hydroxy-2-oxoglutarate <=> glyoxylate + pyruvate  (cytosol)
   Genes: BSI__Clin_U_DA1__k141_114303_12

2. pyruvate:flavodoxin oxidoreductase (PYFLAVOXRE-RXN)
   pyruvate + CoA + an oxidized flavodoxin + H+ <=> acetyl-CoA + CO2 + a reduced flavodoxin  (cytosol)
   Genes: BSI__Clin_U_DA1__k141_137024_302

3. acetyl-CoA:ribosomal-protein-L-alanine N-acetyltransferase (2.3.1.128-RXN)
   acetyl-CoA + an N-terminal L-alanyl-[S18 protein of 30S ribosome] => an N-terminal N-acetyl-L-alanyl-[S18 protein of 30S ribosome] + CoA + H+  (cytosol)
   Genes: BSI__Clin_U_DA1__k141_28650_157

4. RXN-18434
   an N-terminal L-alanyl-[S5 protein of 30S ribosome] + acetyl-CoA => an N-terminal N-acetyl-L-alanyl-[S5 protein of 30S ribosome] + CoA + H+  (cytosol)
   Genes: BSI__Clin_U_DA1__k141_28650_157

5. acetyl-CoA:phosphinothricin N-acetyltransferase (RXN-9382)
   L-phosphinothricin + acetyl-CoA => H+ + CoA + N-acetylphosphinothricin  (cytosol)
   Genes: BSI__Clin_U_DA1__k141_28650_357

6. acetyl-CoA:alkane-alpha,omega-diamine N-acetyltransferase (DIAMACTRANS-RXN)
   acetyl-CoA + an aliphatic α,ω-diamine => N-acetyl-diamine + CoA + H+  (cytosol)
   Genes: (BSI__Clin_U_DA1__k141_137024_477) or (BSI__Clin_U_DA1__k141_60529_108) or (BSI__Clin_U_DA1__k141_156287_89) or (BSI__Clin_U_DA1__k141_28650_104) or (BSI__Clin_U_DA1__k141_60529_527)

7. RXN-19536
   acetyl-CoA + propane-1,3-diamine => N-(3-aminopropyl)acetamide + CoA + H+  (cytosol)
   Genes: (BSI__Clin_U_DA1__k141_137024_477) or (BSI__Clin_U_DA1__k141_60529_108) or (BSI__Clin_U_DA1__k141_156287_89) or (BSI__Clin_U_DA1__k141_28650_104) or (BSI__Clin_U_DA1__k141_60529_527)

8. spermidine N8-acetyltransferase (RXN0-7165)
   acetyl-CoA + spermidine <=> N8-acetylspermidine + H+ + CoA  (cytosol)
   Genes: (BSI__Clin_U_DA1__k141_137024_477) or (BSI__Clin_U_DA1__k141_60529_108) or (BSI__Clin_U_DA1__k141_156287_89) or (BSI__Clin_U_DA1__k141_28650_104) or (BSI__Clin_U_DA1__k141_60529_527)

9. 4-hydroxybenzoate nonaprenyltransferase (RXN-11368)
   an isoprenoid diphosphate + 4-Hydroxybenzoate => a 4-hydroxy-3-polyprenylbenzoate + diphosphate  (cytosol)
   Genes: (BSI__Clin_U_DA1__k141_60529_445) or (BSI__Clin_U_DA1__k141_156287_44) or (BSI__Clin_U_DA1__k141_60529_190)

10. 3.4.21.92-RXN (3.4.11.6-RXN)
   a peptide with an N-terminal L-arginine + H2O => L-arginine + a peptide  (cytosol)
   Genes: BSI__Clin_U_DA1__k141_156287_56

11. RXN-18719
   a peptide with an N-terminal L-lysine + H2O => L-lysine + a peptide  (cytosol)
   Genes: BSI__Clin_U_DA1__k141_156287_56

12. rxn00319 (RXN-13654)
   L-lysine => L-pipecolate + ammonium  (cytosol)
   Genes: BSI__Clin_U_DA1__k141_137024_578

13. L-lysine:[tRNAIle2]-cytidine34 ligase (AMP-forming) (RXN-1961)
   a cytidine34 in tRNAIle2 + L-lysine + ATP => a lysidine34 in tRNAIle2 + AMP + diphosphate + 2 H+  (cytosol)
   Genes: BSI__Clin_U_DA1__k141_137024_630

14. D-aminoacyl-tRNA deacylase (RXN-19726)
   a glycyl-[tRNAAla] + H2O => glycine + a tRNAAla + H+  (cytosol)
   Genes: BSI__Clin_U_DA1__k141_114303_113

15. RXN-20407
   glycine + γ-L-glutamyl-D-alanine + ATP => norophthalmate + ADP + phosphate + H+  (cytosol)
   Genes: BSI__Clin_U_DA1__k141_145764_52

16. 4-hydroxy-L-threonine aldolase (RXN0-6563)
   4-hydroxy-L-threonine <=> glycine + glycolaldehyde  (cytosol)
   Genes: BSI__Clin_U_DA1__k141_17063_42

17. D-aminoacyl-tRNA deacylase (RXN-15041)
   a D-aminoacyl-[tRNA] + H2O => a D-amino acid + an uncharged tRNA + H+  (cytosol)
   Genes: BSI__Clin_U_DA1__k141_114303_113

18. D-amino acid dehydrogenase (quinone) (RXN-11193)
   an electron-transfer quinone + H2O + a D-amino acid => an electron-transfer quinol + a 2-oxo carboxylate + ammonium  (cytosol)
   Genes: BSI__Clin_U_DA1__k141_17063_85

19. L-ornithine 5-aminotransferase (ORNITHINE--OXO-ACID-AMINOTRANSFERASE-RXN)
   L-ornithine + a 2-oxo carboxylate <=> a proteinogenic amino acid + L-glutamate-5-semialdehyde  (cytosol)
   Genes: BSI__Clin_U_DA1__k141_156287_145

20. amino-acid racemase (AMINO-ACID-RACEMASE-RXN)
   an L-amino acid <=> a D-amino acid  (cytosol)
   Genes: BSI__Clin_U_DA1__k141_137024_476

21. D-aminoacyl-tRNA deacylase (RXN-19727)
   a D-tyrosyl-[tRNATyr] + H2O => D-tyrosine + a tRNATyr + H+  (cytosol)
   Genes: BSI__Clin_U_DA1__k141_114303_113

22. D-aminoacyl-tRNA deacylase (RXN-19728)
   a D-aspartyl-[tRNAasp] + H2O => D-aspartate + tRNAasp + H+  (cytosol)
   Genes: BSI__Clin_U_DA1__k141_114303_113

23. Aeromonas proteolytica aminopeptidase (3.4.11.10-RXN)
   a peptide with an N-terminal L-leucine + H2O => L-leucine + a peptide  (cytosol)
   Genes: BSI__Clin_U_DA1__k141_156287_56

24. amino-acid racemase (RXN-20895)
   L-leucine <=> D-leucine  (cytosol)
   Genes: BSI__Clin_U_DA1__k141_137024_476

25. D-aminoacyl-tRNA deacylase (RXN-19729)
   a D-tryptophanyl-[tRNATrp] + H2O => D-tryptophan + a tRNATrp + H+  (cytosol)
   Genes: BSI__Clin_U_DA1__k141_114303_113

26. phosphatidate cytidylyltransferase (RXN0-5515)
   CTP + a 2,3,4-saturated 1,2-diacyl-sn-glycerol 3-phosphate + H+ => diphosphate + a CDP-2,3,4-saturated-diacylglycerol  (cytosol)
   Genes: BSI__Clin_U_DA1__k141_33122_44

27. RXN-20524
   CTP + a 1-acyl-2-arachidonoyl-sn-glycerol 3-phosphate + H+ => a CDP-1-acyl-2-arachidonoyl-glycerol + diphosphate  (cytosol)
   Genes: BSI__Clin_U_DA1__k141_33122_44

28. RXN-14808
   aldehydo-L-arabinose <=> L-Arabinose  (cytosol)

29. RXN-15139
   adenine + 2 hydroxyl radical => isoguanine + H2O  (cytosol)

30. RXN0-7080
   CTP + 2 hydroxyl radical => 5-hydroxy-CTP + H2O  (cytosol)

31. RXN-22604
   (R)-lactate + H+ <=> (R)-lactic acid  (cytosol)

32. RXN-18364
   (2Z,4Z)-2-chloro-3-hydroxyhexa-2,4-dienedioate <=> 5-chloromaleylacetate  (cytosol)

33. RXN-18031
   carbonic acid <=> hydrogencarbonate + H+  (cytosol)

34. RXN-18032
   hydrogencarbonate <=> carbonate + H+  (cytosol)

35. RXN-14557
   UDP-α-D-galactose + α-D-GlcNAc-PP-Und => β-D-Gal-(1→4)-α-D-GlcNAc-PP-undecaprenol + UDP + H+  (cytosol)
   Genes: BSI__Clin_U_DA1__k141_28650_42

36. RXN-22319
   acetic acid <=> acetate + H+  (cytosol)

37. acetate CoA-transferase (ACECOATRANS-RXN)
   a 2,3,4-saturated fatty acyl CoA + acetate => a 2,3,4-saturated fatty acid + acetyl-CoA  (cytosol)
   Genes: BSI__Clin_U_DA1__k141_28650_101

38. pentanoyl-CoA:acetate CoA-transferase (RXN-15727)
   pentanoyl-CoA + acetate => pentanoate + acetyl-CoA  (cytosol)
   Genes: BSI__Clin_U_DA1__k141_28650_101

39. RXN-22388
   dihydrogen phosphate <=> phosphate + H+  (cytosol)

40. RXN-11811
   ammonia + H+ <=> ammonium  (cytosol)

41. RXN-20459
   S-adenosyl-L-methionine <=> (R)-S-adenosyl-L-methionine  (cytosol)

42. RXN-14409
   aldehydo-D-galactose <=> Galactose  (cytosol)

43. RXN-8315
   H+ + sulfite <=> hydrogensulfite  (cytosol)

44. RXN-22612
   a peptidoglycan (L. plantarum) + H2O => a peptidoglycan with N-acetyl-β-D-glucosamine at the reducing end (L. plantarum) + a peptidoglycan with N-acetylmuramoyl-pentadepsipeptide at the non-reducing end (L. plantarum)  (cytosol)
   Genes: (BSI__Clin_U_DA1__k141_114303_32) or (BSI__Clin_U_DA1__k141_137024_145) or (BSI__Clin_U_DA1__k141_114303_30)

45. RXN-16765
   NADPH => 1,2-dihydro-β-NADP  (cytosol)

46. RXN-21432
   N-acetyl-β-D-glucosaminyl-(1 → 4)-N-acetyl-β-D-muramate + H2O => N-acetyl-β-D-glucosamine + N-acetyl-D-muramate  (cytosol)
   Genes: (BSI__Clin_U_DA1__k141_114303_32) or (BSI__Clin_U_DA1__k141_137024_145) or (BSI__Clin_U_DA1__k141_114303_30)

47. RXN-17753
   carbamoyl phosphate => cyanate + phosphate + H+  (cytosol)

48. RXN1G01-65
   S-adenosyl-L-methionine + a [phospholipid]-palmitoleate => a [phospholipid]-8-(2-hexylcyclopropyl)octanoate + S-adenosyl-L-homocysteine + H+  (cytosol)
   Genes: BSI__Clin_U_DA1__k141_28650_54

49. RXN-22287
   hydrosulfide <=> S2- + H+  (cytosol)

50. RXN-22286
   hydrosulfide + H+ <=> hydrogen sulfide  (cytosol)

51. RXN-21230
   a 6,7-dihydropteridine => a 7,8-dihydropteridine  (cytosol)

52. 3.2.1.52-RXN
   an N-acetyl-β-D-hexosaminide + H2O => an N-acetyl-β-D-hexosamine + an alcohol  (cytosol)
   Genes: (BSI__Clin_U_DA1__k141_114303_32) or (BSI__Clin_U_DA1__k141_137024_145) or (BSI__Clin_U_DA1__k141_114303_30)

53. RXN-21000
   (6R)-L-erythro-6,7-dihydrobiopterin => L-erythro-7,8-dihydrobiopterin  (cytosol)

54. RXN-14813
   aldehydo-L-fucose <=> L-fucopyranose  (cytosol)

55. RXN-18392
   2-dehydro-3-deoxy-D-octonate <=> 3-deoxy-α-D-manno-2-octulosonate  (cytosol)

56. 4-methylumbelliferyl sulfatase (ARYLSULFAT-RXN)
   an aryl sulfate + H2O => a phenol + sulfate + H+  (cytosol)
   Genes: (BSI__Clin_U_DA1__k141_92798_4) or (BSI__Clin_U_DA1__k141_114303_35) or (BSI__Clin_U_DA1__k141_92798_5) or (BSI__Clin_U_DA1__k141_92798_162) or (BSI__Clin_U_DA1__k141_92798_73)

57. RXN-20165
   4-nitrocatecholsulfate + H2O => 4-nitrocatechol + sulfate + H+  (cytosol)
   Genes: (BSI__Clin_U_DA1__k141_92798_4) or (BSI__Clin_U_DA1__k141_114303_35) or (BSI__Clin_U_DA1__k141_92798_5) or (BSI__Clin_U_DA1__k141_92798_162) or (BSI__Clin_U_DA1__k141_92798_73)

58. 16S rRNA (cytosine967-C5)-methyltransferase (RXN-11591)
   S-adenosyl-L-methionine + a cytosine967 in 16S rRNA => a 5-methylcytosine967 in 16S rRNA + S-adenosyl-L-homocysteine + H+  (cytosol)
   Genes: BSI__Clin_U_DA1__k141_137024_367

59. diaminopimelate dehydrogenase (RXN-14246)
   meso-diaminopimelate + NADP+ <=> (S)-2,3,4,5-tetrahydrodipicolinate + ammonium + NADPH + 2 H+  (cytosol)
   Genes: BSI__Clin_U_DA1__k141_114303_53

60. D-aminoacylase (3.5.1.81-RXN)
   an N-acylated-D-amino acid + H2O => a D-amino acid + a carboxylate  (cytosol)
   Genes: BSI__Clin_U_DA1__k141_114303_56

61. 3-ketoacid CoA-transferase (3-OXOACID-COA-TRANSFERASE-RXN)
   succinyl-CoA + a 3-oxoacid <=> succinate + a 2,3,4-saturated 3-oxoacyl-CoA  (cytosol)
   Genes: (BSI__Clin_U_DA1__k141_28650_101) or (BSI__Clin_U_DA1__k141_28650_102)

62. RXN-15378
   caldariellaquinone + succinate => caldariellaquinol + fumarate  (cytosol)
   Genes: (BSI__Clin_U_DA1__k141_28650_110) or (BSI__Clin_U_DA1__k141_28650_109)

63. RXN-22643
   glutathione + fumarate => S-(2-succinyl)-glutathione  (cytosol)

64. RXN-21393
   menaquinone-9 + succinate => menaquinol-9 + fumarate  (cytosol)
   Genes: (BSI__Clin_U_DA1__k141_28650_110) or (BSI__Clin_U_DA1__k141_28650_109)

65. succinate dehydrogenase (ubiquinone-6), mitochondrial (SUCCINATE-DEHYDROGENASE-UBIQUINONE6-RXN)
   ubiquinone-6 + succinate => ubiquinol-6 + fumarate  (cytosol)
   Genes: (BSI__Clin_U_DA1__k141_28650_110) or (BSI__Clin_U_DA1__k141_28650_109)

66. apocytochrome c peroxidase (CYTOCHROME-C-PEROXIDASE-RXN)
   hydrogen peroxide + 2 a reduced c-type cytochrome + 2 H+ => 2 H2O + 2 an oxidized c-type cytochrome  (cytosol)
   Genes: (BSI__Clin_U_DA1__k141_137024_406) or (BSI__Clin_U_DA1__k141_145764_307)

67. UDP-N-acetyl-D-glucosamine:N-acetylmuramoyl-pentapeptide-diphosphoundecaprenol 4-beta-N-acetylglucosaminlytransferase (RXN-22615)
   UDP-N-acetyl-α-D-glucosamine + a lipid I => a lipid II + UDP + H+  (cytosol)
   Genes: BSI__Clin_U_DA1__k141_114303_76

68. N-acetylmuramic acid L-alanine amidase (3.4.24.32-RXN)
   a lipid II + H2O => ditrans,octacis-undecaprenyldiphospho-N-acetyl-(N-acetylglucosaminyl)muramate + a peptidoglycan pentapeptide  (cytosol)
   Genes: (BSI__Clin_U_DA1__k141_145764_202) or (BSI__Clin_U_DA1__k141_60529_231) or (BSI__Clin_U_DA1__k141_61937_15) or (BSI__Clin_U_DA1__k141_60529_404) or (BSI__Clin_U_DA1__k141_17063_179)

69. RXN-14712
   a peptidoglycan + a lipid II => a peptidoglycan + di-trans,octa-cis-undecaprenyl diphosphate  (cytosol)
   Genes: (BSI__Clin_U_DA1__k141_28650_100) or (BSI__Clin_U_DA1__k141_194082_53) or (BSI__Clin_U_DA1__k141_194082_70)

70. RXN-22591
   a peptidoglycan + H2O => a peptidoglycan with N-acetyl-β-D-glucosamine at the reducing end + a peptidoglycan with N-acetylmuramoyl-pentapeptide at the non-reducing end  (cytosol)
   Genes: (BSI__Clin_U_DA1__k141_114303_32) or (BSI__Clin_U_DA1__k141_137024_145) or (BSI__Clin_U_DA1__k141_114303_30)

71. L-lysyl-D-alanine carboxypeptidase (3.4.17.13-RXN)
   N-acetyl-D-glucosaminyl-N-acetylmuramoyl-L-alanyl-D-glutamyl-6-carboxy-L-lysyl-D-alanine + H2O => N-acetyl-D-glucosaminyl-N-acetylmuramoyl-L-alanyl-D-glutamyl-6-carboxy-L-lysine + D-alanine  (cytosol)
   Genes: BSI__Clin_U_DA1__k141_156287_144

72. 23S rRNA (uracil1939-C5)-methyltransferase (RXN-11601)
   S-adenosyl-L-methionine + a uracil1939 in 23S rRNA => a 5-methyluracil1939 in 23S rRNA + S-adenosyl-L-homocysteine + H+  (cytosol)
   Genes: BSI__Clin_U_DA1__k141_156287_147

73. 3.4.11.1-RXN
   a peptide with an N-terminal Xaa-L-proline + H2O => a proteinogenic amino acid + a peptide with an N-terminal L-proline + H+  (cytosol)
   Genes: BSI__Clin_U_DA1__k141_28650_122

74. 3.4.11.1-RXN (3.4.11.9-RXN)
   a peptide with an N-terminal Xaa-L-proline + H2O => a proteinogenic amino acid + a peptide with an N-terminal L-proline + H+  (cytosol)
   Genes: BSI__Clin_U_DA1__k141_28650_122

75. S-adenosyl-L-methionine:tRNA (guanosine18-2'-O)-methyltransferase (2.1.1.34-RXN)
   S-adenosyl-L-methionine + a guanosine18 in tRNA => a 2'-O-methylguanosine18 in tRNA + S-adenosyl-L-homocysteine + H+  (cytosol)
   Genes: BSI__Clin_U_DA1__k141_137024_437

76. RXN-22623
   benzyl alcohol + NADP+ <=> benzaldehyde + NADPH + H+  (cytosol)
   Genes: (BSI__Clin_U_DA1__k141_28650_365) or (BSI__Clin_U_DA1__k141_145764_282) or (BSI__Clin_U_DA1__k141_137024_446)

77. (S)-alpha-hydroxyglutarate dehydrogenase (RXN-16701)
   (S)-2-hydroxyglutarate + NAD+ <=> 2-oxoglutarate + NADH + H+  (cytosol)
   Genes: (BSI__Clin_U_DA1__k141_28650_365) or (BSI__Clin_U_DA1__k141_145764_282) or (BSI__Clin_U_DA1__k141_137024_446)

78. 23S rRNA (pseudouridine1915-N3)-methyltransferase (RXN-11592)
   S-adenosyl-L-methionine + a pseudouridine1915 in 23S rRNA => S-adenosyl-L-homocysteine + an N3-methylpseudouridine1915 in 23S rRNA + H+  (cytosol)
   Genes: BSI__Clin_U_DA1__k141_137024_448

79. MJ0883 (gene name) (RXN-12458)
   S-adenosyl-L-methionine + a guanine37 in tRNA => an N1-methylguanine37 in tRNA + S-adenosyl-L-homocysteine + H+  (cytosol)
   Genes: BSI__Clin_U_DA1__k141_137024_471

80. 16S rRNA (cytosine1402-N4)-methyltransferase (RXN-11638)
   S-adenosyl-L-methionine + a cytidine1402 in 16S rRNA => S-adenosyl-L-homocysteine + an N4-methylcytidine1402 in 16S rRNA + H+  (cytosol)
   Genes: BSI__Clin_U_DA1__k141_114303_83

81. PPT-phosphatase (PROTEIN-TYROSINE-PHOSPHATASE-RXN)
   a [protein]-L-tyrosine phosphate + H2O => phosphate + a [protein]-L-tyrosine  (cytosol)
   Genes: (BSI__Clin_U_DA1__k141_17063_135) or (BSI__Clin_U_DA1__k141_137024_481)

82. RXN-16454
   a [protein]-L-tyrosine + 2 dioxygen => topaquinone + hydrogen peroxide + H+  (cytosol)

83. 3-isopropylmalate dehydratase (RXN-13163)
   (2R,3S)-3-isopropylmalate <=> (2S)-2-isopropylmalate  (cytosol)
   Genes: (BSI__Clin_U_DA1__k141_145764_8) or (BSI__Clin_U_DA1__k141_145764_7)

84. 3.4.11.2-RXN
   a peptide with an N-terminal L-alanine + H2O => L-alanine + a peptide  (cytosol)
   Genes: BSI__Clin_U_DA1__k141_145764_11

85. 23S rRNA (adenine2503-C2)-methyltransferase (RXN-11586)
   2 S-adenosyl-L-methionine + adenine2503 in 23S rRNA + 2 a reduced [2Fe-2S] ferredoxin => S-adenosyl-L-homocysteine + L-methionine + 5'-deoxyadenosine + a 2-methyladenine2503 in 23S rRNA + 2 an oxidized [2Fe-2S] ferredoxin  (cytosol)
   Genes: BSI__Clin_U_DA1__k141_114303_106

86. RXN0-7187
   L-methionine + hydrogen peroxide => L-methionine-(S)-S-oxide + H2O  (cytosol)

87. L-methionine S-oxide reductase (H2O2) (RXN0-6721)
   L-methionine + hydrogen peroxide => L-methionine S-oxide + H2O  (cytosol)

88. RXN0-7188
   L-methionine + hydrogen peroxide => L-methionine-(R)-S-oxide + H2O  (cytosol)

89. FRMsr (1.8.4.14-RXN)
   L-methionine + an oxidized thioredoxin + H2O <=> L-methionine-(R)-S-oxide + a reduced thioredoxin  (cytosol)
   Genes: (BSI__Clin_U_DA1__k141_60529_285) or (BSI__Clin_U_DA1__k141_60529_350)

90. RXN0-267
   a reduced thioredoxin + hydrogen peroxide => an oxidized thioredoxin + 2 H2O  (cytosol)
   Genes: (BSI__Clin_U_DA1__k141_137024_617) or (BSI__Clin_U_DA1__k141_17063_19) or (BSI__Clin_U_DA1__k141_137024_89)

91. MsrA (RXN-8668)
   a [protein]-L-methionine + an oxidized thioredoxin + H2O <=> a protein-L-methionine-(S)-S-oxide + a reduced thioredoxin  (cytosol)
   Genes: (BSI__Clin_U_DA1__k141_137024_162) or (BSI__Clin_U_DA1__k141_145764_304)

92. RXN0-5468 (RXN-22617)
   a reduced thioredoxin + an organic hydroperoxide => an oxidized thioredoxin + H2O + an alcohol  (cytosol)
   Genes: (BSI__Clin_U_DA1__k141_137024_617) or (BSI__Clin_U_DA1__k141_17063_19) or (BSI__Clin_U_DA1__k141_137024_89)

93. 1.11.1.15-RXN
   a reduced thioredoxin + an organic hydroperoxide => an oxidized thioredoxin + H2O + an alcohol  (cytosol)
   Genes: (BSI__Clin_U_DA1__k141_137024_617) or (BSI__Clin_U_DA1__k141_17063_19) or (BSI__Clin_U_DA1__k141_137024_89)

94. RXN0-267 (RXN-22620)
   a reduced thioredoxin + hydrogen peroxide => an oxidized thioredoxin + 2 H2O  (cytosol)
   Genes: (BSI__Clin_U_DA1__k141_137024_617) or (BSI__Clin_U_DA1__k141_17063_19) or (BSI__Clin_U_DA1__k141_137024_89)

95. MsrB (1.8.4.12-RXN)
   a protein-L-methionine-(R)-S-oxide + a reduced thioredoxin => a [protein]-L-methionine + an oxidized thioredoxin + H2O  (cytosol)
   Genes: (BSI__Clin_U_DA1__k141_145764_304) or (BSI__Clin_U_DA1__k141_156287_77) or (BSI__Clin_U_DA1__k141_156287_78)

96. RXN0-1241 (RXN-14992)
   S-adenosyl-L-methionine + a [release factor]-L-glutamine => a [release factor]-N5-methyl-L-glutamine + S-adenosyl-L-homocysteine + H+  (cytosol)
   Genes: BSI__Clin_U_DA1__k141_137024_489

97. Pyr5N (3.2.2.10-RXN)
   a pyrimidine ribonucleotide + H2O => D-ribose 5-phosphate + a pyrimidine base  (cytosol)
   Genes: BSI__Clin_U_DA1__k141_145764_29

98. 3.4.21.92-RXN (3.4.21.102-RXN)
   a protein + H2O => 2 a peptide + 2 H+  (cytosol)
   Genes: (BSI__Clin_U_DA1__k141_28650_198) or (BSI__Clin_U_DA1__k141_61937_31) or (BSI__Clin_U_DA1__k141_60529_274) or (BSI__Clin_U_DA1__k141_60529_361)

99. UDG (ambiguous) (RXN0-2584)
   a uracil in DNA + H2O => a DNA containing an apurinic/apyrimidinic site + uracil  (cytosol)
   Genes: BSI__Clin_U_DA1__k141_145764_75

100. AP endonuclease class I (4.2.99.18-RXN)
   a DNA containing an apurinic/apyrimidinic site => a DNA with 3'-terminal unsaturated sugar + a 5'-phospho-[DNA] + H+  (cytosol)
   Genes: BSI__Clin_U_DA1__k141_17063_20

101. DNA joinase (DNA-LIGASE-NAD+-RXN)
   a [DNA]-3'-hydroxyl + a 5'-phospho-[DNA] + NAD+ => a deoxyribonucleic acid + AMP + β-nicotinamide D-ribonucleotide + H+  (cytosol)
   Genes: BSI__Clin_U_DA1__k141_137024_490

102. DNA-DIRECTED-DNA-POLYMERASE-RXN
   a 2'-deoxyribonucleoside 5'-triphosphate + a deoxyribonucleic acid => diphosphate + a deoxyribonucleic acid  (cytosol)
   Genes: (BSI__Clin_U_DA1__k141_194361_151) or (BSI__Clin_U_DA1__k141_17063_130) or (BSI__Clin_U_DA1__k141_119494_130) or (BSI__Clin_U_DA1__k141_92798_213) or (BSI__Clin_U_DA1__k141_137024_514) or (BSI__Clin_U_DA1__k141_28650_18) or (BSI__Clin_U_DA1__k141_119494_258) or (BSI__Clin_U_DA1__k141_42784_163) or (BSI__Clin_U_DA1__k141_119494_259) or (BSI__Clin_U_DA1__k141_156287_39) or (BSI__Clin_U_DA1__k141_194361_310) or (BSI__Clin_U_DA1__k141_42784_6) or (BSI__Clin_U_DA1__k141_17063_122) or (BSI__Clin_U_DA1__k141_145764_24)

103. RXN-20927
   a 2'-deoxyribonucleoside 5'-triphosphate + a deoxyribonucleic acid => a deoxyribonucleic acid + 2 phosphate  (cytosol)
   Genes: (BSI__Clin_U_DA1__k141_194361_151) or (BSI__Clin_U_DA1__k141_17063_130) or (BSI__Clin_U_DA1__k141_119494_130) or (BSI__Clin_U_DA1__k141_92798_213) or (BSI__Clin_U_DA1__k141_137024_514) or (BSI__Clin_U_DA1__k141_28650_18) or (BSI__Clin_U_DA1__k141_119494_258) or (BSI__Clin_U_DA1__k141_42784_163) or (BSI__Clin_U_DA1__k141_119494_259) or (BSI__Clin_U_DA1__k141_156287_39) or (BSI__Clin_U_DA1__k141_194361_310) or (BSI__Clin_U_DA1__k141_42784_6) or (BSI__Clin_U_DA1__k141_17063_122) or (BSI__Clin_U_DA1__k141_145764_24)

104. neopullulanase (3.2.1.135-RXN)
   pullulan + H2O => panose  (cytosol)
   Genes: (BSI__Clin_U_DA1__k141_92798_24) or (BSI__Clin_U_DA1__k141_92798_27)

105. ADAR1 (RXN-13997)
   H+ + an adenine34 in tRNA + H2O => a hypoxanthine 34 in tRNAs + ammonium  (cytosol)
   Genes: BSI__Clin_U_DA1__k141_28650_225

106. RXN-18357
   a folate + NADPH + H+ => a 7,8-dihydrofolate + NADP+  (cytosol)
   Genes: BSI__Clin_U_DA1__k141_114303_175

107. 3-methyl-2-oxobutanoate dehydrogenase [(S)-2-methylbutanoyl-transferring) (METHYLVALERATE-RXN)
   (3S)-3-methyl-2-oxopentanoate + a [BCAA dehydrogenase E2 protein] N6-lipoyl-L-lysine + H+ <=> an [apo BCAA dehydrogenase E2 protein] N6-S-[2-methylbutanoyl]dihydrolipoyl-L-lysine + CO2  (cytosol)
   Genes: BSI__Clin_U_DA1__k141_145764_82

108. 3.4.21.92-RXN (3.4.21.107-RXN)
   H2O + a protein => 2 a peptide + 2 H+  (cytosol)
   Genes: BSI__Clin_U_DA1__k141_92798_85

109. beta-D-mannosidase (3.2.1.25-RXN)
   a β-D-mannoside + H2O => β-D-mannopyranose + a non glycosylated sugar acceptor  (cytosol)
   Genes: BSI__Clin_U_DA1__k141_92798_97

110. 3.4.21.92-RXN
   a protein + ATP + 2 H2O => 2 a peptide + ADP + phosphate + 3 H+  (cytosol)
   Genes: (BSI__Clin_U_DA1__k141_114303_188) or (BSI__Clin_U_DA1__k141_33122_19)

111. CrtL (RXN-12496)
   a carotenoid ψ-end group <=> a carotenoid β-end group  (cytosol)
   Genes: BSI__Clin_U_DA1__k141_28650_238

112. RXN-19368
   2 ATP + 2 cob(II)alamin-[CblC-CblD complex] + a [reduced flavoprotein] + 2 an apo-["base-off/His-on" B12-enzyme] => 2 a holo-["base-off/His-on" B12-enzyme] + 2 triphosphate + an [oxidized flavoprotein] + 2 a [cyanocobalamin reductase CblC] + 2 a [cobalamin trafficking protein CblD]  (cytosol)
   Genes: (BSI__Clin_U_DA1__k141_137024_170) or (BSI__Clin_U_DA1__k141_114303_212)

113. RXN-19335
   2 ATP + 2 cob(II)alamin + a [reduced flavoprotein] => 2 adenosylcobalamin + 2 triphosphate + an [oxidized flavoprotein] + 2 H+  (cytosol)
   Genes: (BSI__Clin_U_DA1__k141_137024_170) or (BSI__Clin_U_DA1__k141_114303_212)

114. Glycerophosphodiester phosphodiesterase (Glycerophosphoserine) (RXN-14136)
   glycerophosphoserine + H2O => sn-glycerol 3-phosphate + L-serine + H+  (cytosol)
   Genes: (BSI__Clin_U_DA1__k141_60529_181) or (BSI__Clin_U_DA1__k141_60529_454) or (BSI__Clin_U_DA1__k141_28650_280)

115. sn-glycerol 3-phosphate:ubiquinone oxidoreductase (RXN0-5258-Yeast)
   ubiquinone-6 + sn-glycerol 3-phosphate => ubiquinol-6 + glycerone phosphate  (cytosol)
   Genes: BSI__Clin_U_DA1__k141_119494_97

116. RXN-19916
   D-sedoheptulose 1-phosphate <=> glycerone phosphate + D-erythrose  (cytosol)
   Genes: BSI__Clin_U_DA1__k141_67297_38

117. RXN-21405
   menaquinone-9 + sn-glycerol 3-phosphate => menaquinol-9 + glycerone phosphate  (cytosol)
   Genes: BSI__Clin_U_DA1__k141_119494_97

118. RXN-19339
   2 ATP + 2 cob(II)yrinate a,c-diamide + a [reduced flavoprotein] => 2 adenosyl-cob(III)yrinate a,c-diamide + 2 triphosphate + an [oxidized flavoprotein] + 2 H+  (cytosol)
   Genes: (BSI__Clin_U_DA1__k141_137024_170) or (BSI__Clin_U_DA1__k141_114303_212)

119. 2.7.13.3-RXN
   a [protein]-L-histidine + ATP => a [protein]-N-phospho-L-histidine + ADP + H+  (cytosol)
   Genes: (BSI__Clin_U_DA1__k141_42784_61) or (BSI__Clin_U_DA1__k141_60529_498) or (BSI__Clin_U_DA1__k141_137024_508) or (BSI__Clin_U_DA1__k141_60529_137)

120. RXN-20557
   an sn-glycero-3-phospho-N-(acyl)ethanolamine + H2O => an N-acylethanolamine + sn-glycerol 3-phosphate + H+  (cytosol)
   Genes: (BSI__Clin_U_DA1__k141_60529_181) or (BSI__Clin_U_DA1__k141_60529_454) or (BSI__Clin_U_DA1__k141_28650_280)

121. Glycerophosphodiester phosphodiesterase (Glycerophosphoglycerol) (RXN-14073)
   glycerophosphoglycerol + H2O => glycerol + sn-glycerol 3-phosphate + H+  (cytosol)
   Genes: (BSI__Clin_U_DA1__k141_60529_181) or (BSI__Clin_U_DA1__k141_60529_454) or (BSI__Clin_U_DA1__k141_28650_280)

122. RXN-19369
   2 ATP + 2 cob(II)alamin-[CblC-CblD complex] + a [reduced flavoprotein] + 2 an apo-methylmalonyl-CoA mutase => 2 adenosylcobalamin-[methylmalonyl-CoA mutase] + 2 triphosphate + an [oxidized flavoprotein] + 2 a [cyanocobalamin reductase CblC] + 2 a [cobalamin trafficking protein CblD]  (cytosol)
   Genes: (BSI__Clin_U_DA1__k141_137024_170) or (BSI__Clin_U_DA1__k141_114303_212)

123. UDP-sugar diphosphatase (UDPSUGARHYDRO-RXN)
   a UDP-sugar + H2O => UMP + an α-D-aldose 1-phosphate + 2 H+  (cytosol)
   Genes: BSI__Clin_U_DA1__k141_92798_166

124. D-aspartyl/L-isoaspartyl methyltransferase (2.1.1.77-RXN)
   S-adenosyl-L-methionine + a [protein]-L-β-isoaspartate => S-adenosyl-L-homocysteine + a protein L-β-isoaspartate α-methyl ester  (cytosol)
   Genes: BSI__Clin_U_DA1__k141_137024_519

125. RXN-19151
   canthaxanthin + 4 a reduced ferredoxin [iron-sulfur] cluster + 2 dioxygen + 4 H+ => (3S,3'S)-astaxanthin + 4 an oxidized ferredoxin [iron-sulfur] cluster + 2 H2O  (cytosol)
   Genes: BSI__Clin_U_DA1__k141_92798_181

126. RXN-17168
   a palmitoleoyl-[acp] + 2 a reduced ferredoxin [iron-sulfur] cluster + dioxygen + 2 H+ <=> a (4Z,9Z)-hexadec-4,9-dienoyl-[acp] + 2 an oxidized ferredoxin [iron-sulfur] cluster + 2 H2O  (cytosol)
   Genes: BSI__Clin_U_DA1__k141_119494_107

127. RXN-17167
   an oleoyl-[acp] + 2 a reduced ferredoxin [iron-sulfur] cluster + dioxygen + 2 H+ <=> a (4Z,9Z)-octadec-4,9-dienoyl-[acp] + 2 an oxidized ferredoxin [iron-sulfur] cluster + 2 H2O  (cytosol)
   Genes: BSI__Clin_U_DA1__k141_119494_107

128. CrtZ (RXN1F-152)
   β-carotene + 4 a reduced ferredoxin [iron-sulfur] cluster + 4 H+ + 2 dioxygen => zeaxanthin + 4 an oxidized ferredoxin [iron-sulfur] cluster + 2 H2O  (cytosol)
   Genes: BSI__Clin_U_DA1__k141_92798_181

129. 23S RNA PSI746 synthase (RXN-11843)
   uridine746 in 23S rRNA <=> a pseudouridine746 in 23S rRNA  (cytosol)
   Genes: BSI__Clin_U_DA1__k141_137024_550

130. Pus9p (RXN-11842)
   a uridine32 in tRNA => a pseudouridine32 in tRNA  (cytosol)
   Genes: BSI__Clin_U_DA1__k141_137024_550

131. RXN-15294
   4 Fe2+ + dioxygen + 6 H2O => 4 [FeO(OH)] monomer + 8 H+  (cytosol)
   Genes: BSI__Clin_U_DA1__k141_28650_334

132. RXN-22739
   L-Arabinofuranose <=> L-ribulofuranose  (cytosol)
   Genes: (BSI__Clin_U_DA1__k141_114303_213) or (BSI__Clin_U_DA1__k141_42784_17)

133. RXN-22740
   L-ribulofuranose <=> β-L-ribofuranse  (cytosol)
   Genes: (BSI__Clin_U_DA1__k141_114303_213) or (BSI__Clin_U_DA1__k141_42784_17)

134. glucose isomerase (GLUCISOM-RXN)
   α-D-glucopyranose <=> α-D-fructofuranose  (cytosol)
   Genes: (BSI__Clin_U_DA1__k141_114303_213) or (BSI__Clin_U_DA1__k141_42784_17)

135. 23S rRNA pseudouridine2604 synthase (RXN-11835)
   a uridine2604 in 23S rRNA => a pseudouridine2604 in 23S rRNA  (cytosol)
   Genes: BSI__Clin_U_DA1__k141_137024_587

136. aconitate hydratase, putative / citrate hydro-lyase/aconitase, putative (RXN-14047)
   citrate <=> D-threo-isocitrate  (cytosol)
   Genes: BSI__Clin_U_DA1__k141_92798_186

137. RXN197R-54
   α-L-fucopyranosyl-(1→3)-N-acetyl-D-glucosamine + H2O => L-fucopyranose + N-Acetyl-D-glucosamine  (cytosol)
   Genes: (BSI__Clin_U_DA1__k141_114303_42) or (BSI__Clin_U_DA1__k141_92798_10) or (BSI__Clin_U_DA1__k141_28650_239) or (BSI__Clin_U_DA1__k141_114303_34) or (BSI__Clin_U_DA1__k141_114303_39) or (BSI__Clin_U_DA1__k141_92798_163) or (BSI__Clin_U_DA1__k141_114303_225) or (BSI__Clin_U_DA1__k141_92798_136)

138. RXN-21564
   MoO3-molybdopterin cofactor + CTP + H+ => cytidylyl molybdenum cofactor (trioxo) + diphosphate  (cytosol)
   Genes: BSI__Clin_U_DA1__k141_145764_189

139. alpha-L-fucosidase (ALPHA-L-FUCOSIDASE-RXN)
   an α-L-fucoside + H2O => an alcohol + L-fucopyranose  (cytosol)
   Genes: (BSI__Clin_U_DA1__k141_114303_42) or (BSI__Clin_U_DA1__k141_92798_10) or (BSI__Clin_U_DA1__k141_28650_239) or (BSI__Clin_U_DA1__k141_114303_34) or (BSI__Clin_U_DA1__k141_114303_39) or (BSI__Clin_U_DA1__k141_92798_163) or (BSI__Clin_U_DA1__k141_114303_225) or (BSI__Clin_U_DA1__k141_92798_136)

140. RXN-21816
   α-L-fucopyranosyl-(1→6)-D-galactopyranose + H2O => L-fucopyranose + Galactose  (cytosol)
   Genes: (BSI__Clin_U_DA1__k141_114303_42) or (BSI__Clin_U_DA1__k141_92798_10) or (BSI__Clin_U_DA1__k141_28650_239) or (BSI__Clin_U_DA1__k141_114303_34) or (BSI__Clin_U_DA1__k141_114303_39) or (BSI__Clin_U_DA1__k141_92798_163) or (BSI__Clin_U_DA1__k141_114303_225) or (BSI__Clin_U_DA1__k141_92798_136)

141. 16S rRNA (adenine1518-N6/adenine1519-N6)-dimethyltransferase (RXN-11633)
   4 S-adenosyl-L-methionine + adenine1518/adenine1519 in 16S rRNA => N6-dimethyladenine1518/N6-dimethyladenine1519in 16S rRNA + 4 S-adenosyl-L-homocysteine + 4 H+  (cytosol)
   Genes: BSI__Clin_U_DA1__k141_28650_368

142. RXN-16427
   MoO2-molybdopterin cofactor + ATP + H+ => adenylyl molybdenum cofactor + diphosphate  (cytosol)
   Genes: BSI__Clin_U_DA1__k141_145764_194

143. RXN-21601
   MoO2-molybdopterin cofactor + molybdopterin + 2 GTP + 3 H+ => bis(guanylyl molybdopterin) cofactor + 2 diphosphate + H2O  (cytosol)
   Genes: BSI__Clin_U_DA1__k141_145764_194

144. RXN-18510
   roseoflavin + ATP => roseoflavin 5'-phosphate + ADP + H+  (cytosol)
   Genes: BSI__Clin_U_DA1__k141_28650_374

145. RXN-18511
   roseoflavin 5'-phosphate + ATP + H+ => roseoflavin adenine dinucleotide + diphosphate  (cytosol)
   Genes: BSI__Clin_U_DA1__k141_28650_374

146. L-methionine aminopeptidase (3.4.11.18-RXN)
   a peptide with an N-terminal L-methionine + H2O => L-methionine + a peptide  (cytosol)
   Genes: BSI__Clin_U_DA1__k141_67297_9

147. RXN-14283
   maltoheptaose + H2O => maltohexaose + D-glucopyranose  (cytosol)
   Genes: (BSI__Clin_U_DA1__k141_92798_24) or (BSI__Clin_U_DA1__k141_114303_230) or (BSI__Clin_U_DA1__k141_92798_93) or (BSI__Clin_U_DA1__k141_146026_4) or (BSI__Clin_U_DA1__k141_156287_74)

148. Maltodextrin glucosidase (maltohexaose) (RXN-14282)
   maltohexaose + H2O => maltopentaose + D-glucopyranose  (cytosol)
   Genes: (BSI__Clin_U_DA1__k141_92798_24) or (BSI__Clin_U_DA1__k141_114303_230) or (BSI__Clin_U_DA1__k141_92798_93) or (BSI__Clin_U_DA1__k141_146026_4) or (BSI__Clin_U_DA1__k141_156287_74)

149. Maltodextrin glucosidase (maltopentaose) (RXN-14281)
   maltopentaose + H2O => maltotetraose + D-glucopyranose  (cytosol)
   Genes: (BSI__Clin_U_DA1__k141_92798_24) or (BSI__Clin_U_DA1__k141_114303_230) or (BSI__Clin_U_DA1__k141_92798_93) or (BSI__Clin_U_DA1__k141_146026_4) or (BSI__Clin_U_DA1__k141_156287_74)

150. RXN-16938
   peptidoglycan dimer with pentapeptide stems (meso-diaminopimelate containing) + H2O => peptidoglycan dimer with a single pentapeptide stem (meso-diaminopimelate containing) + L-alanyl-γ-D-glutamyl-meso-2,6-diaminopimeloyl-D-alanyl-D-alanine  (cytosol)
   Genes: (BSI__Clin_U_DA1__k141_145764_202) or (BSI__Clin_U_DA1__k141_60529_231) or (BSI__Clin_U_DA1__k141_61937_15) or (BSI__Clin_U_DA1__k141_60529_404) or (BSI__Clin_U_DA1__k141_17063_179)

151. RXN-14267
   N-acetyl-α-D-muramoyl-L-alanine(1-) + H2O => N-acetyl-D-muramate + L-alanine  (cytosol)
   Genes: (BSI__Clin_U_DA1__k141_145764_202) or (BSI__Clin_U_DA1__k141_60529_231) or (BSI__Clin_U_DA1__k141_61937_15) or (BSI__Clin_U_DA1__k141_60529_404) or (BSI__Clin_U_DA1__k141_17063_179)

152. 16S rRNA (guanine527-N7)-methyltransferase (RXN-11578)
   S-adenosyl-L-methionine + a guanine527 in 16S rRNA => S-adenosyl-L-homocysteine + an N7-methylguanine527 in 16S rRNA  (cytosol)
   Genes: BSI__Clin_U_DA1__k141_67297_27

153. RXN-20687
   a reduced glutaredoxin + an organic hydroperoxide => an oxidized glutaredoxin + H2O + an alcohol  (cytosol)
   Genes: (BSI__Clin_U_DA1__k141_137024_617) or (BSI__Clin_U_DA1__k141_17063_19) or (BSI__Clin_U_DA1__k141_137024_89)

154. R4-RXN
   an organic hydroperoxide + NADH + H+ => an alcohol + H2O + NAD+  (cytosol)
   Genes: (BSI__Clin_U_DA1__k141_137024_617) or (BSI__Clin_U_DA1__k141_17063_19) or (BSI__Clin_U_DA1__k141_137024_89)

155. RXN-16065
   palmitoyl-CoA + dioxygen + 2 a ferrocytochrome b5 + 2 H+ => sapienoyl-CoA + 2 H2O + 2 a ferricytochrome b5  (cytosol)
   Genes: BSI__Clin_U_DA1__k141_67297_28